Smeli (Unsaif/metabolic_modelling_advancements): Cysteine Metabolism
Organism: Sinorhizobium meliloti 1021
11 reactions and 21 genes.
The model file names no subsystems; reactions are grouped by the subsystem or pathway that their identifiers have in BiGG, VMH, KEGG or MetaCyc, so a group may be only a fragment of its pathway.

- Cys-Gly + H2O → L-Cysteine + Glycine in the cytosol. Alanyl aminopeptidase (cys-gly) (EC 3.4.13.18), encoded by NP_384255.1 or NP_385132.1 or NP_385261.1.
- O-Acetyl-L-serine + Reduced thioredoxin + Thiosulfate ⇌ Acetate + L-Cysteine + H+ + Sulfite + Oxidized thioredoxin in the cytosol. Cysteine synthase  Thiosulfate (EC 2.5.1.47, 2.5.1.49, 4.2.99.8), no gene assigned.
- L-Cysteine + H2O → Hydrogen sulfide + Ammonium + Pyruvate in the cytosol. Cysteine Desulfhydrase (EC 4.4.1.8), encoded by NP_385585.1 or NP_386384.1.
- O-Acetyl-L-serine + Hydrogen sulfide → Acetate + L-Cysteine + H+ in the cytosol. Cysteine synthase (EC 2.5.1.65), encoded by NP_384446.1 or NP_385354.1 or NP_385725.1.
- ATP + GTP + H2O + Sulfate → Adenosine 5'-phosphosulfate + GDP + Phosphate + Diphosphate in the cytosol. Sulfate adenyltransferase (EC 2.7.7.4), encoded by NP_385460.1 or (NP_385048.1 and NP_385049.1) or (NP_385048.1 and NP_435714.1).
- Adenosine 5'-phosphosulfate + ATP → ADP + H+ + 3'-Phosphoadenylyl sulfate in the cytosol. Adenylyl-sulfate kinase (EC 2.7.1.25), encoded by NP_437189.1.
- 3'-Phosphoadenylyl sulfate + Reduced thioredoxin → 2 H+ + Adenosine 3',5'-bisphosphate + Sulfite + Oxidized thioredoxin in the cytosol. Phosphoadenylyl-sulfate reductase (thioredoxin) (EC 1.8.4.8), encoded by NP_384139.1.
- H2O + Adenosine 3',5'-bisphosphate → AMP + Phosphate in the cytosol. 3',5'-bisphosphate nucleotidase (EC 3.1.3.7), encoded by NP_385639.1 or NP_386592.1.
- Glutaredoxin (reduced) + 3'-Phosphoadenylyl sulfate → Glutaredoxin (oxidized) + 2 H+ + Adenosine 3',5'-bisphosphate + Sulfite in the cytosol. Phosphoadenylyl-sulfate reductase (glutaredoxin) (EC 1.8.4.8), encoded by NP_385887.1 or NP_435396.1.
- Acetyl-CoA + L-Serine ⇌ O-Acetyl-L-serine + CoA in the cytosol. Serine O-acetyltransferase (EC 2.3.1.30), encoded by NP_385589.1 or NP_435931.1.
- O-Acetyl-L-serine + Thiosulfate → Acetate + S-Sulfo-L-cysteine in the cytosol. O-acetyl-L-serine sulfhydrylase (EC 2.5.1.47), encoded by NP_384763.1.

Genes: NP_437189.1, NP_384255.1, NP_385132.1, NP_385261.1, NP_385639.1, NP_386592.1, NP_385585.1, NP_386384.1, NP_384446.1, NP_385354.1, NP_385725.1, NP_384139.1, NP_385887.1, NP_435396.1, NP_385460.1, NP_385048.1, NP_385049.1, NP_435714.1, NP_385589.1, NP_435931.1, NP_384763.1